# Phosphatidylcholine Biosynthesis PC(18:3(9Z,12Z,15Z)/22:6(4Z,7Z,10Z,13Z,16Z,19Z)) (SMP0070243, PW071259)

Organism: Mus musculus
Category: Metabolic
Propagated by homology from PW015402

## Summary
Phosphatidylcholines (PC) are a class of phospholipids that incorporate a phosphocholine headgroup into a diacylglycerol backbone. They are the most abundant phospholipid in eukaryotic cell membranes and has both structural and signalling roles. In eukaryotes, there exist two phosphatidylcholine biosynthesis pathways: the Kennedy pathway and the methylation pathway. The Kennedy pathway begins with the direct phosphorylation of free choline into phosphocholine followed by conversion into CDP-choline and subsequently phosphatidylcholine. It is the major synthesis route in animals. The methylation pathway involves the 3 successive methylations of phosphatidylethanolamine to form phosphatidylcholine. The first reaction of the Kennedy pathway involves the cytosol-localized enzyme choline/ethanolamine kinase catalyzing the conversion of choline into phosphocholine. Second, choline-phosphate cytidylyltransferase, localized to the endoplasmic reticulum membrane, catalyzes the conversion of phosphocholine to CDP-choline. Last, choline/ethanolaminephosphotransferase catalyzes phosphatidylcholine biosynthesis from CDP-choline. It requires either magnesium or manganese ions as cofactors. A parallel Kennedy pathway forms phosphatidylethanolamine from ethanolamine - the only difference being a different enzyme, ethanolamine-phosphate cytidylyltransferase, catalyzing the second step. Phosphatidylethanolamine is also synthesized from phosphatidylserine in the mitochondrial membrane by phosphatidylserine decarboxylase. Phosphatidylethanolamine funnels into the methylation pathway in which phosphatidylethanolamine N-methyltransferase (PEMT) then catalyzes three sequential N-methylation steps to convert phosphatidylethanolamine to phosphatidylcholine. PEMT uses S-adenosyl-L-methionine as a methyl donor.

## Proteins
Choline-phosphate cytidylyltransferase A (Pcyt1a, P49586); Ethanolamine-phosphate cytidylyltransferase (Pcyt2, Q922E4); Choline kinase alpha (Chka, O54804); Choline/ethanolaminephosphotransferase 1 (Cept1, Q8BGS7); Phosphatidylethanolamine N-methyltransferase (Pemt, Q61907); Phosphatidylserine decarboxylase proenzyme, mitochondrial (Pisd, Q8BSF4)

## Metabolites
Adenosine diphosphate; Adenosine triphosphate; CDP-Choline; CDP-Ethanolamine; Carbon dioxide; Choline; Cytidine monophosphate; Cytidine triphosphate; DG(18:3(9Z,12Z,15Z)/22:6(4Z,7Z,10Z,13Z,16Z,19Z)/0:0); Ethanolamine; Hydrogen Ion; O-Phosphoethanolamine; PC(18:3(9Z,12Z,15Z)/22:6(4Z,7Z,10Z,13Z,16Z,19Z)); PE(18:3(9Z,12Z,15Z)/22:6(4Z,7Z,10Z,13Z,16Z,19Z)); PE-NMe(18:3(9Z,12Z,15Z)/22:6(4Z,7Z,10Z,13Z,16Z,19Z)); PE-NMe2(18:3(9Z,12Z,15Z)/22:6(4Z,7Z,10Z,13Z,16Z,19Z)); PS(18:3(9Z,12Z,15Z)/22:6(4Z,7Z,10Z,13Z,16Z,19Z)); Phosphorylcholine; Pyrophosphate; S-Adenosylhomocysteine; S-Adenosylmethionine

## Reactions
1. PS(18:3(9Z,12Z,15Z)/22:6(4Z,7Z,10Z,13Z,16Z,19Z)) => PE(18:3(9Z,12Z,15Z)/22:6(4Z,7Z,10Z,13Z,16Z,19Z)) + Carbon dioxide; catalysed by Phosphatidylserine decarboxylase proenzyme, mitochondrial (Pisd)
2. Transport: PE(18:3(9Z,12Z,15Z)/22:6(4Z,7Z,10Z,13Z,16Z,19Z)) [Mitochondrial Inner Membrane] => PE(18:3(9Z,12Z,15Z)/22:6(4Z,7Z,10Z,13Z,16Z,19Z)) [Mitochondrial membrane]
3. Transport: PE(18:3(9Z,12Z,15Z)/22:6(4Z,7Z,10Z,13Z,16Z,19Z)) [Endoplasmic Reticulum Membrane] => PE(18:3(9Z,12Z,15Z)/22:6(4Z,7Z,10Z,13Z,16Z,19Z)) [Mitochondrial membrane]
4. PE(18:3(9Z,12Z,15Z)/22:6(4Z,7Z,10Z,13Z,16Z,19Z)) + S-Adenosylmethionine => PE-NMe(18:3(9Z,12Z,15Z)/22:6(4Z,7Z,10Z,13Z,16Z,19Z)) + S-Adenosylhomocysteine; catalysed by Phosphatidylethanolamine N-methyltransferase (Pemt)
5. PE-NMe(18:3(9Z,12Z,15Z)/22:6(4Z,7Z,10Z,13Z,16Z,19Z)) + S-Adenosylmethionine => S-Adenosylhomocysteine + PE-NMe2(18:3(9Z,12Z,15Z)/22:6(4Z,7Z,10Z,13Z,16Z,19Z)); catalysed by Phosphatidylethanolamine N-methyltransferase (Pemt); EC 2.1.1.71
6. PE-NMe2(18:3(9Z,12Z,15Z)/22:6(4Z,7Z,10Z,13Z,16Z,19Z)) + S-Adenosylmethionine => S-Adenosylhomocysteine + PC(18:3(9Z,12Z,15Z)/22:6(4Z,7Z,10Z,13Z,16Z,19Z)); catalysed by Phosphatidylethanolamine N-methyltransferase (Pemt); EC 2.1.1.71
7. Transport: PC(18:3(9Z,12Z,15Z)/22:6(4Z,7Z,10Z,13Z,16Z,19Z)) [Endoplasmic Reticulum Membrane] => PC(18:3(9Z,12Z,15Z)/22:6(4Z,7Z,10Z,13Z,16Z,19Z)) [Mitochondrial membrane]
8. Ethanolamine + Adenosine triphosphate => Adenosine diphosphate + Hydrogen Ion + O-Phosphoethanolamine; catalysed by Choline kinase alpha (Chka); EC 2.7.1.82
9. Cytidine triphosphate + O-Phosphoethanolamine => CDP-Ethanolamine + Pyrophosphate; catalysed by Ethanolamine-phosphate cytidylyltransferase (Pcyt2); EC 2.7.7.14
10. CDP-Ethanolamine + DG(18:3(9Z,12Z,15Z)/22:6(4Z,7Z,10Z,13Z,16Z,19Z)/0:0) => Cytidine monophosphate + PE(18:3(9Z,12Z,15Z)/22:6(4Z,7Z,10Z,13Z,16Z,19Z)); catalysed by Choline/ethanolaminephosphotransferase 1 (Cept1)
11. Choline + Adenosine triphosphate => Adenosine diphosphate + Phosphorylcholine; catalysed by Choline kinase alpha (Chka)
12. Cytidine triphosphate + Phosphorylcholine => CDP-Choline + Pyrophosphate; catalysed by Choline-phosphate cytidylyltransferase A (Pcyt1a); EC 2.7.7.15
13. DG(18:3(9Z,12Z,15Z)/22:6(4Z,7Z,10Z,13Z,16Z,19Z)/0:0) + CDP-Choline => Cytidine monophosphate + Hydrogen Ion + PC(18:3(9Z,12Z,15Z)/22:6(4Z,7Z,10Z,13Z,16Z,19Z)); catalysed by Choline/ethanolaminephosphotransferase 1 (Cept1)